One subsystem of 357544.13 (emmamglass/PATHGENN), a genome-scale metabolic model of Helicobacter pylori HPAG1: 6 reactions and 13 genes.
The model file names no subsystems; reactions are grouped by the subsystem or pathway that their identifiers have in BiGG, VMH, KEGG or MetaCyc, so a group may be only a fragment of its pathway.
Identifiers like hpa:HPAG1_0106 are KEGG genes, often of other species, which seem to stand in for this genome's matching genes.

1. Selenocystathionine L-homocysteine-lyase (deaminating), EC 4.4.1.8
   Selenocystathionine + H2O <-> Selenohomocysteine + NH3 + Pyruvate  (cytosol)
   Genes: hpa:HPAG1_0106

2. 5-methyltetrahydropteroyltri-L-glutamate:L-selenohomocysteine Se-methyltransferase, EC 2.1.1.13, 2.1.1.14
   5-Methyltetrahydropteroyltri-L-glutamate + Selenohomocysteine <-> Tetrahydropteroyltri-L-glutamate + Selenomethionine  (cytosol)
   Genes: daa:AKL17_2636

3. ATP:selenate adenylyltransferase, EC 2.7.7.4
   Selenate + ATP <-> PPi + Adenylylselenate  (cytosol)
   Genes: bra:BRADO1063 or aol:S58_11700 or pmob:HG718_01310 or ahu:A6A40_03165 or ccoi:YSU_00810 or fla:SY85_11130

4. Hydrogen selenide:NADP+ oxidoreductase, EC 1.8.1.-, 1.8.1.9
   Selenite + 3 NADPH + 4 H+ <-> Selenide + 3 H2O + 3 NADP  (cytosol)
   Genes: hpa:HPAG1_0811 or tsh:Tsac_0928 or hpa:HPAG1_1103 or mhad:B586_16720

5. methaneselenol:NADP+ oxidoreductase, EC 1.8.1.9
   Methylselenic acid + 2 NADPH + 3 H+ <-> Methaneselenol + 2 H2O + 2 NADP  (cytosol)
   Genes: hpa:HPAG1_0811 or tsh:Tsac_0928 or hpa:HPAG1_1103 or mhad:B586_16720

6. Selenocysteine synthase, EC 2.9.1.1
   Selenophosphate + L-Seryl-tRNA(Sec) <-> L-Selenocysteinyl-tRNA(Sec) + Phosphate + 2 H+  (cytosol)
   Genes: hpa:HPAG1_1399

Genes: hpa:HPAG1_0106, bra:BRADO1063, aol:S58_11700, pmob:HG718_01310, ahu:A6A40_03165, ccoi:YSU_00810, fla:SY85_11130, hpa:HPAG1_0811, tsh:Tsac_0928, hpa:HPAG1_1103, mhad:B586_16720, daa:AKL17_2636, hpa:HPAG1_1399

Subsystem: Selenocompound metabolism